One subsystem of S. cerevisiae genome-scale model (bheavner/yeast_models), a genome-scale metabolic model of Saccharomyces cerevisiae: 15 reactions.

- acetyl-CoA + oxaloacetate => citrate + coenzyme A in the mitochondrion. Citrate synthase, mitochondrial (EC 2.3.3.1), no gene assigned.
- citrate <=> isocitrate in the mitochondrion. Aconitate hydratase, mitochondrial (EC 4.2.1.3), no gene assigned.
- isocitrate + NAD(+) => 2-oxoglutarate + CO2 + NADH in the mitochondrion. Isocitrate dehydrogenase [NAD] subunit 1, mitochondrial (EC 1.1.1.41), no gene assigned.
- 2-oxoglutarate + coenzyme A + NAD(+) => CO2 + NADH + succinyl-CoA in the mitochondrion. Alpha-ketoglutarate dehydrogenase (EC 1.2.4.2), no gene assigned.
- ATP + coenzyme A + succinate <=> ADP + phosphate + succinyl-CoA in the mitochondrion. Succinyl-CoA ligase [ADP-forming] subunit beta, mitochondrial (EC 6.2.1.5), no gene assigned.
- isocitrate + NADP(+) => NADPH + oxalosuccinate in the mitochondrion. Isocitrate dehydrogenase [NADP], mitochondrial (EC 1.1.1.42), no gene assigned.
- oxalosuccinate => 2-oxoglutarate + CO2 in the mitochondrion. Isocitrate dehydrogenase [NADP], mitochondrial (EC 1.1.1.42), no gene assigned.
- citrate <=> isocitrate in the mitochondrion. Probable aconitate hydratase 2 (EC 4.2.1.3), no gene assigned.
- acetyl-CoA + oxaloacetate => citrate + coenzyme A in the cytoplasm. Citrate synthase, peroxisomal (EC 2.3.3.1), no gene assigned.
- acetyl-CoA + oxaloacetate => citrate + coenzyme A in the mitochondrion. Citrate synthase 3 (EC 2.3.3.1), no gene assigned.
- isocitrate + NADP(+) => NADPH + oxalosuccinate in the cytoplasm. Isocitrate dehydrogenase [NADP], cytoplasmic (EC 1.1.1.42), no gene assigned.
- oxalosuccinate => 2-oxoglutarate + CO2 in the cytoplasm. Isocitrate dehydrogenase [NADP], cytoplasmic (EC 1.1.1.42), no gene assigned.
- oxalosuccinate => 2-oxoglutarate + CO2 in the cytoplasm. Isocitrate dehydrogenase [NADP] (EC 1.1.1.42), no gene assigned.
- isocitrate + NADP(+) => NADPH + oxalosuccinate in the cytoplasm. Isocitrate dehydrogenase [NADP] (EC 1.1.1.42), no gene assigned.
- ATP + coenzyme A + itaconate <=> ADP + itaconyl-CoA + phosphate in the mitochondrion. Succinyl-CoA ligase [ADP-forming] subunit alpha, mitochondrial (EC 6.2.1.5), no gene assigned.

Subsystem: Citrate cycle (TCA cycle)